One subsystem of KBase model GCF_000284155.1, a genome-scale metabolic model of Rickettsia australis str. Cutlack: 5 reactions and 1 gene.
The model file names no subsystems; reactions are grouped by the subsystem or pathway that their identifiers have in BiGG, VMH, KEGG or MetaCyc, so a group may be only a fragment of its pathway.

reaction | equation | compartment | EC | gene rule | PMID
thiazole phosphate synthesis | ATP + L-Tyrosine + L-Cysteine + 1-deoxy-D-xylulose5-phosphate -> H2O + CO2 + PPi + AMP + L-Alanine + 2 H+ + 4-Methyl-5--2-phosphoethyl-thiazole + 4-Hydroxy-benzylalcohol | cytosol | - | MC5_RS03665 | -
2C-methyl-D-erythritol 2,4 cyclodiphosphate dehydratase | NADH + H+ + 2-C-methyl-D-erythritol2-4-cyclodiphosphate -> H2O + NAD + 1-Hydroxy-2-methyl-2-butenyl 4-diphosphate | cytosol | - | - | -
protoporphyrinogen oxidase (anaerobic) | 3 Fumarate + ProtoporphyrinogenIX -> 3 Succinate + Protoporphyrin | cytosol | 1.3.3.4 | - | -
4-amino-2-methyl-5-phosphomethylpyrimidine synthetase | H2O + NAD + AIR -> NADH + 2 Formate + 4 H+ + 4-Amino-5-phosphomethyl-2-methylpyrimidine | cytosol | - | - | -
S-adenosylmethione:2-demethylmenaquinone methyltransferase | S-Adenosyl-L-methionine + 2-Demethylmenaquinone 8 -> S-Adenosyl-homocysteine + H+ + Menaquinone 8 | cytosol | - | - | -

Subsystem: Cofactor and Prosthetic Group Biosynthesis